AGORA2 Salmonella enterica subsp enterica serovar Enteritidis str 2010K 0669: Lysine metabolism
Organism: Salmonella enterica subsp enterica serovar Enteritidis str 2010K 0669
15 reactions and 12 genes.

reaction | equation | compartment | EC | gene rule | PMID
4-hydroxy-tetrahydrodipicolinate synthase | L-Aspartate 4-semialdehyde + Pyruvate ⇌ 4-hydroxy-tetrahydrodipicolinate + H2O + H+ | cytosol | - | 1182757.3.2674.peg | -
4-hydroxy-tetrahydrodipicolinate reductase | 4-hydroxy-tetrahydrodipicolinate + H+ + NADH ⇌ H2O + NAD+ + 2,3,4,5-Tetrahydrodipicolinate | cytosol | - | 1182757.3.3443.peg | -
tetrahydrodipicolinate succinylase | H2O + Succinyl-CoA + 2,3,4,5-Tetrahydrodipicolinate → CoA + N-Succinyl-2-L-amino-6-oxoheptanedioate | cytosol | 2.3.1.117 | 1182757.3.3274.peg | -
succinyldiaminopimelate transaminase | 2-Oxoglutarate + N-Succinyl-LL-2,6-diaminoheptanedioate ⇌ L-glutamate + N-Succinyl-2-L-amino-6-oxoheptanedioate | cytosol | 2.6.1.17 | 1182757.3.2721_8.peg | -
5-aminopentanoate:2-oxoglutarate aminotransferase | 5-Aminopentanoate + 2-Oxoglutarate ⇌ L-glutamate + 5-Oxopentanoate | cytosol | 2.6.1.48 | - | -
glutarate-semialdehyde:NAD+ oxidoreductase | H2O + NAD+ + 5-Oxopentanoate ⇌ Glutarate + 2 H+ + NADH | cytosol | 1.2.1.20 | - | -
glutaryl-CoA synthetase | ATP + CoA + Glutarate → ADP + glutaryl-CoA(5-) + phosphate | cytosol | 6.2.1.6 | - | -
N-acetyl-L,L-diaminopimelate deacetylase | H2O + N6-Acetyl-LL-2,6-diaminoheptanedioate ⇌ LL-2,6-Diaminoheptanedioate + Acetate | cytosol | 3.5.1.47 | 1182757.3.4455_17.peg | -
diaminopimelate epimerase | LL-2,6-Diaminoheptanedioate ⇌ meso-2,6-Diaminoheptanedioate | cytosol | 5.1.1.7 | YQY_RS0121930 | -
diaminopimelate decarboxylase | meso-2,6-Diaminoheptanedioate + H+ → CO2 + L-lysine | cytosol | 4.1.1.20 | 1182757.3.2536_21.peg or 1182757.3.3198_21.peg | -
Lysine 2,3-aminomutase (EC 5.4.3.2) | L-lysine ⇌ (3S)-3,6-Diaminohexanoate | cytosol | 5.4.3.2 | YQY_RS0111290 | -
lysine decarboxylase | H+ + L-lysine → 1,5-Diaminopentane + CO2 | cytosol | 4.1.1.18 | YQY_RS0120980 or YQY_RS0116100 | -
Cadaverine aminotranferase | 1,5-Diaminopentane + 2-Oxoglutarate → L-glutamate + H2O + H+ + Piperideine | cytosol | - | - | -
Piperideine dehydrogenase | 2 H2O + NAD+ + Piperideine → 5-Aminopentanoate + H+ + NADH | cytosol | 1.5.1 | - | -
succinyl-diaminopimelate desuccinylase | H2O + N-Succinyl-LL-2,6-diaminoheptanedioate → LL-2,6-Diaminoheptanedioate + Succinate | cytosol | 3.5.1.18 | 1182757.3.2668.peg | -